AGORA2 Staphylococcus aureus M0571: Pyrimidine catabolism
Organism: Staphylococcus aureus M0571
10 reactions and 4 genes.

1. DCMP Deaminase (DCMPDA), EC 3.5.4.12
   dCMP + H2O + H+ ⇌ dUMP + Ammonium  (cytosol)
   Genes: UIK_RS17540

2. 5-Nucleotidase (dUMP) (NTD1), EC 3.1.3.5, 3.1.3.89
   dUMP + H2O → Deoxyuridine + phosphate  (cytosol)
   Genes: UIK_RS09475

3. 5-Nucleotidase (UMP) (NTD2), EC 3.1.3.5
   H2O + UMP → phosphate + Uridine  (cytosol)
   Genes: UIK_RS09475

4. Pyrimidine-Nucleoside Phosphorylase (Uracil) (PYNP2r), EC 2.4.2.2, 2.4.2.3
   phosphate + Uridine ⇌ alpha-D-Ribose 1-phosphate + uracil  (cytosol)
   Genes: UIK_RS06525

5. pyrimidine nucleoside phosphorylase cytosine (PYNP1r), EC 2.4.2.2
   cytosine + alpha-D-Ribose 1-phosphate ⇌ Cytidine + phosphate  (cytosol)
   Genes: UIK_RS06525

6. Cytidine Deaminase (CYTD), EC 3.5.4.5
   Cytidine + H2O + H+ → Ammonium + Uridine  (cytosol)
   Genes: UIK_RS17440

7. 5-Nucleotidase (dCMP) (NTD3), EC 3.1.3.5, 3.1.3.89
   dCMP + H2O → Deoxycytidine + phosphate  (cytosol)
   Genes: UIK_RS09475

8. Deoxycytidine Deaminase (DCYTD), EC 3.5.4.5
   Deoxycytidine + H2O + H+ → Deoxyuridine + Ammonium  (cytosol)
   Genes: UIK_RS17440

9. 5-Nucleotidase (CMP) (NTD4), EC 3.1.3.5, 3.1.3.91
   CMP + H2O → Cytidine + phosphate  (cytosol)
   Genes: UIK_RS09475

10. 5-Nucleotidase (dTMP) (NTD5), EC 3.1.3.35, 3.1.3.5, 3.1.3.89
   dTMP + H2O → phosphate + Thymidine  (cytosol)
   Genes: UIK_RS09475

Genes: UIK_RS17440, UIK_RS17540, UIK_RS09475, UIK_RS06525